One subsystem of EMBL GEMs Sediminibacterium salmoneum NBRC 103935, a genome-scale metabolic model of Sediminibacterium salmoneum NBRC 103935: 7 reactions and 2 genes.
The model file names no subsystems; reactions are grouped by the subsystem or pathway that their identifiers have in BiGG, VMH, KEGG or MetaCyc, so a group may be only a fragment of its pathway.

1. 4 hydroxyphenylacetate 3 monooxygenase FADH2, EC 1.14.14.9
   FADH2 + O2 + 4-Hydroxyphenylacetate => FAD + H2O + 3-4-Dihydroxyphenylacetate  (cytosol)

2. 3 4 dihydroxyphenylacetate 2 3 dioxygenase, EC 1.13.11.15
   O2 + 3-4-Dihydroxyphenylacetate => H+ + 2-Hydroxy-5-carboxymethylmuconate-Semialdehyde  (cytosol)

3. 4 carboxy 2 hydroxymuconate 6 semialdehyde dehydrogenase, EC 1.2.1.60
   H2O + NAD+ + 2-Hydroxy-5-carboxymethylmuconate-Semialdehyde => 2 H+ + NADH + 5-Carboxymethyl-2-hydroxymuconate  (cytosol)

4. 5 carboxymethyl 2 hydroxymuconate delta isomerase, EC 5.3.3.10
   5-Carboxymethyl-2-hydroxymuconate => 5-Carboxy-2-oxohept-3-enedioate  (cytosol)
   Genes: WP_026763057.1

5. 5 carboxy 2 oxohept 3 enedioate decarboxylation
   H+ + 5-Carboxy-2-oxohept-3-enedioate => CO2 + 2-Hydroxyhepta-2-4-dienedioate  (cytosol)
   Genes: WP_026765120.1

6. 2hh24dd hydratase
   H2O + 2-Hydroxyhepta-2-4-dienedioate => 4-Hydroxy-2-ketopimelate  (cytosol)

7. 4h2kpi Lyase, EC 4.1.2.52
   4-Hydroxy-2-ketopimelate => Pyruvate + Succinic semialdehyde  (cytosol)

Genes: WP_026763057.1, WP_026765120.1

Subsystem: 4 hydroxyphenylacetate catabolism